Arabinogalactan biosynthesis - Mycobacterium - Corynebacterium glutamicum AR1
KEGG pathway cgq00572
Organism: Corynebacterium glutamicum AR1 (Prokaryotes > Bacteria > Actinomycetota > Corynebacterium)
Genes are placed on KEGG's reference pathway by orthology. The organism may not use every step.
Only part of this genome's gene assignments is listed here.
Class: Metabolism > Glycan biosynthesis and metabolism

[Galactofuranan biosynthesis, decaprenyl phosphate + UDP-GlcNAc (+ dTDP-Rha/UDP-Galf) => GL-5 (module M00888, complete in this genome)]
1. Decaprenol phosphate + UDP-N-acetyl-D-glucosamine => GlcNAc-pyrophosphoryldecaprenol. UDP-N-acetyl-D-glucosamine + Decaprenol phosphate <=> UMP + GlcNAc-pyrophosphoryldecaprenol (R12075, EC 2.7.8.35). Catalysed by UDP-GlcNAc:undecaprenyl-phosphate/decaprenyl-phosphate GlcNAc-1-phosphate transferase: CGLAR1_06390.
2. GlcNAc-pyrophosphoryldecaprenol + dTDP-L-rhamnose => Rhamnosyl-N-acetyl-glucosaminyl-decaprenyl diphosphate. dTDP-L-rhamnose + GlcNAc-pyrophosphoryldecaprenol <=> dTDP + Rhamnosyl-N-acetyl-glucosaminyl-decaprenyl diphosphate (R12077, EC 2.4.1.289). Catalysed by N-acetylglucosaminyl-diphospho-decaprenol L-rhamnosyltransferase: CGLAR1_04140.
3. Rhamnosyl-N-acetyl-glucosaminyl-decaprenyl diphosphate + UDP-alpha-D-galactofuranose => Glycolipid 3. UDP-alpha-D-galactofuranose + Rhamnosyl-N-acetyl-glucosaminyl-decaprenyl diphosphate <=> UDP + Glycolipid 3 (R12078, EC 2.4.1.287). Catalysed by rhamnopyranosyl-N-acetylglucosaminyl-diphospho-decaprenol beta-1,3/1,4-galactofuranosyltransferase: CGLAR1_01285.
4. Glycolipid 3 => Glycolipid 4. UDP-alpha-D-galactofuranose + Glycolipid 3 <=> UDP + Glycolipid 4 (R12079, EC 2.4.1.287). Catalysed by rhamnopyranosyl-N-acetylglucosaminyl-diphospho-decaprenol beta-1,3/1,4-galactofuranosyltransferase: CGLAR1_01285.
5. Glycolipid 4 => Glycolipid 5. UDP-alpha-D-galactofuranose + Glycolipid 4 <=> UDP + Glycolipid 5 (R12080, EC 2.4.1.288). Catalysed by galactofuranosylgalactofuranosylrhamnosyl-N-acetylglucosaminyl-diphospho-decaprenol beta-1,5/1,6-galactofuranosyltransferase: CGLAR1_13860.

[Further reactions]
* AGP + Trehalose monomycolate => mAGP. Trehalose monomycolate + AGP <=> alpha,alpha-Trehalose + mAGP (R13278, EC 2.3.1.-). Catalysed by diacylglycerol O-acyltransferase / trehalose O-mycolyltransferase / mycolyltransferase Ag85: CGLAR1_13840.

[Other genes on the map]
* CGLAR1_01235: membrane protein [K13686; EC 2.4.2.46]
* CGLAR1_08775: arabinofuranosyl transferase [K16647; EC 2.4.2.47]

[Modules complete in this genome]
* Galactofuranan biosynthesis, decaprenyl phosphate + UDP-GlcNAc (+ dTDP-Rha/UDP-Galf) => GL-5 (M00888)
